One subsystem of 341220.0 (lanl/friendlyNets), a genome-scale metabolic model of Lactonifactor longoviformis: 12 reactions and 13 genes.
The model file names no subsystems; reactions are grouped by the subsystem or pathway that their identifiers have in BiGG, VMH, KEGG or MetaCyc, so a group may be only a fragment of its pathway.

1. ATP:2-amino-4-hydroxy-6-hydroxymethyl-7,8-dihydropteridine 6'-pyrophosphotransferase, EC 2.7.6.3
   6-hydroxymethyl dihydropterin + ATP → AMP + H+ + 2-Amino-4-hydroxy-6-hydroxymethyl-7-8-dihydropteridinediphosphate  (cytosol)
   Genes: WP_072851838.1

2. 2-amino-4-hydroxy-6-hydroxymethyl-7,8-dihydropteridine-diphosphate:4-aminobenzoate 2-amino-4-hydroxydihydropteridine-6-methenyltransferase, EC 2.5.1.15
   ABEE + 2-Amino-4-hydroxy-6-hydroxymethyl-7-8-dihydropteridinediphosphate → PPi + H+ + Dihydropteroate  (cytosol)
   Genes: WP_072851838.1 or WP_187143905.1

3. 2-amino-4-hydroxy-6-hydroxymethyl-7,8-dihydropteridine:4-aminobenzoate 2-amino-4-hydroxydihydropteridine-6-methenyltransferase, EC 2.5.1.15
   ABEE + 6-hydroxymethyl dihydropterin ⇌ H2O + Dihydropteroate  (cytosol)
   Genes: WP_072851838.1 or WP_187143905.1

4. 7,8-dihydropteroate:L-glutamate ligase (ADP-forming), EC 6.3.2.12, 6.3.2.17
   ATP + L-Glutamate + Dihydropteroate → ADP + Phosphate + H+ + Dihydrofolate  (cytosol)
   Genes: (WP_072854688.1 or WP_072849271.1) and (WP_072854688.1 or WP_072849271.1)

5. chorismate:L-glutamine aminotransferase, EC 2.6.1.85
   L-Glutamine + Chorismate ⇌ L-Glutamate + ADC  (cytosol)
   Genes: WP_072849691.1 or WP_072849790.1

6. Tetrahydrofolate:L-glutamate gamma-ligase (ADP-forming), EC 6.3.2.17
   ATP + L-Glutamate + Tetrahydrofolate → THF-L-glutamate + ADP + Phosphate + H+  (cytosol)
   Genes: WP_072854688.1 or WP_072849271.1

7. 4-amino-4-deoxychorismate pyruvate-lyase, EC 4.1.3.38
   ADC → Pyruvate + H+ + ABEE  (cytosol)
   Genes: WP_072849693.1

8. GTP 8,9-hydrolase, EC 3.5.4.16
   H2O + GTP → Formamidopyrimidine nucleoside triphosphate  (cytosol)
   Genes: WP_072851843.1

9. formamidopyrimidine nucleoside triphosphate amidohydrolase, EC 3.5.4.16
   Formamidopyrimidine nucleoside triphosphate + H2O ⇌ 2,5-Diaminopyrimidine nucleoside triphosphate + Formate + H+  (cytosol)
   Genes: WP_072851843.1

10. 2,5-Diaminopyrimidine nucleoside triphosphate mutase, EC 3.5.4.16
   2,5-Diaminopyrimidine nucleoside triphosphate ⇌ 2,5-Diamino-6-(5'-triphosphoryl-3',4'-trihydroxy-2'-oxopentyl)- amino-4-oxopyrimidine  (cytosol)
   Genes: WP_072849087.1 or WP_072854375.1 or WP_072851843.1

11. 2-Amino-4-hydroxy-6-(erythro-1,2,3-trihydroxypropyl) dihydropteridine triphosphate hydrolase, EC 3.5.4.16
   2,5-Diamino-6-(5'-triphosphoryl-3',4'-trihydroxy-2'-oxopentyl)- amino-4-oxopyrimidine → 7,8-Dihydroneopterin 3'-triphosphate + H2O  (cytosol)
   Genes: WP_072848113.1 or WP_072851843.1

12. 2-Amino-4-hydroxy-6-(erythro-1,2,3-trihydroxypropyl) dihydropteridine triphosphate phosphohydrolase (alkaline optimum), EC 3.1.3.1
   3 H2O + 7,8-Dihydroneopterin 3'-triphosphate → Dihydroneopterin + 3 Phosphate + 3 H+  (cytosol)
   Genes: WP_072854496.1 or WP_072851841.1

Subsystem: Folate biosynthesis